Tyrosine metabolism in Helicobacter pylori Aklavik117
Subsystem of Path2Models BMID000000142149, a genome-scale metabolic model of Helicobacter pylori Aklavik117. It holds 3 reactions and 1 gene.
The model assigns no subsystems; reactions are grouped by the KEGG pathway of their KEGG reaction, so a group may be only a fragment of its pathway. Arrows are two-way because the pipeline did not curate directions.

1. L-tyrosine:2-oxoglutarate aminotransferase (MNXR32524_i), EC 2.6.1.1, 2.6.1.5, 2.6.1.57, 2.6.1.9
   2-oxoglutarate + L-tyrosine zwitterion <-> 3-(4-hydroxyphenyl)pyruvate + L-glutamate  (intracellular)
   Genes: HPAKL117_03185

2. L-Tyrosine:oxygen oxidoreductase (deaminating) (MNXR14134_i), EC 1.4.3.2
   H(+) + H2O + dioxygen + L-tyrosine zwitterion <-> H(+) + NH4(+) + 3-(4-hydroxyphenyl)pyruvate + hydrogen peroxide  (intracellular)
   Genes: HPAKL117_03185

3. L-tyrosine:pyruvate aminotransferase (MNXR18726_i), EC 2.6.1.58
   pyruvate + L-tyrosine zwitterion <-> 3-(4-hydroxyphenyl)pyruvate + L-alanine zwitterion  (intracellular)
   Genes: HPAKL117_03185